Glucosinolate biosynthesis in Salmonella typhimurium (strain 4/74)
Subsystem of Path2Models BMID000000141954, a genome-scale metabolic model of Salmonella typhimurium (strain 4/74). It holds 3 reactions and 4 genes.
The model assigns no subsystems; reactions are grouped by the KEGG pathway of their KEGG reaction, so a group may be only a fragment of its pathway. Arrows are two-way because the pipeline did not curate directions.

reaction | equation | compartment | EC | gene rule | PMID
MNXR32586_i: L-Valine:2-oxoglutarate aminotransferase | 3-methyl-2-oxobutanoate + L-glutamate ⇌ L-valine zwitterion + 2-oxoglutarate | intracellular | 2.6.1.42, 2.6.1.6 | STM474_4081 or STM474_2428 or STM474_3837 or MetaCyc_GH9O_4838_MONOMER | -
MNXR31743_i: L-Isoleucine:2-oxoglutarate aminotransferase | 2-oxoglutarate + L-isoleucine zwitterion ⇌ (S)-3-methyl-2-oxovalerate + L-glutamate | intracellular | 2.6.1.42, 2.6.1.67 | STM474_4081 or MetaCyc_GH9O_4838_MONOMER | -
MNXR31792_i: L-Leucine:2-oxoglutarate aminotransferase | 4-methyl-2-oxopentanoate + L-glutamate ⇌ L-leucine zwitterion + 2-oxoglutarate | intracellular | 2.6.1.42, 2.6.1.6, 2.6.1.67 | STM474_4081 or MetaCyc_GH9O_4838_MONOMER | -

Genes: STM474_4081, STM474_2428, STM474_3837, MetaCyc_GH9O_4838_MONOMER